A KEGG organism pathway
Organism: Columba livia (rock pigeon) (Eukaryotes > Animals > Birds > other Neoaves) (part 6 of 12)
Genes are placed on KEGG's reference pathway by orthology. The organism may not use every step.

Reaction sequence 96 (genes listed for only part of it):
1) Xanthine <=> Urate. Reaction R02103 (XDH), as in step 7 of reaction sequence 11. Alternatively: Reaction R02107 (XDH), as in step 7 of reaction sequence 11.
2) Urate <=> 5-Hydroxyisourate. Urate + Oxygen + H2O <=> 5-Hydroxyisourate + Hydrogen peroxide (R02106, EC 1.7.3.3). Catalysed by urate oxidase: 102096622.
3) 5-Hydroxyisourate <=> 5-Hydroxy-2-oxo-4-ureido-2,5-dihydro-1H-imidazole-5-carboxylate. 5-Hydroxyisourate + H2O <=> 5-Hydroxy-2-oxo-4-ureido-2,5-dihydro-1H-imidazole-5-carboxylate (R06601, EC 3.5.2.17). Catalysed by 5-hydroxyisourate hydrolase / 2-oxo-4-hydroxy-4-carboxy-5-ureidoimidazoline decarboxylase: 102087338.
4) 5-Hydroxy-2-oxo-4-ureido-2,5-dihydro-1H-imidazole-5-carboxylate <=> (S)-Allantoin. 5-Hydroxy-2-oxo-4-ureido-2,5-dihydro-1H-imidazole-5-carboxylate <=> (S)-Allantoin + CO2 (R06604, EC 4.1.1.97). Catalysed by 5-hydroxyisourate hydrolase / 2-oxo-4-hydroxy-4-carboxy-5-ureidoimidazoline decarboxylase: 102087338.
5) (S)-Allantoin <=> Allantoate. Reaction R02425. No gene is listed for this step.
6) Allantoate <=> Urea. Reaction R02422. No gene is listed for this step.

Reaction sequence 97 (genes listed for only part of it):
1) L-Tyrosine <=> 3,4-Dihydroxy-L-phenylalanine. L-Tyrosine + Oxygen <=> 3,4-Dihydroxy-L-phenylalanine + H2O (R00731, EC 1.14.18.1). Catalysed by tyrosinase: TYR (102093703). Alternatively: Tetrahydrobiopterin + L-Tyrosine + Oxygen <=> 3,4-Dihydroxy-L-phenylalanine + Dihydrobiopterin + H2O (R01815, EC 1.14.16.2). Catalysed by tyrosine 3-monooxygenase: 102087146, TH (102092212), 110357291.
2) 3,4-Dihydroxy-L-phenylalanine <=> Dopamine. 3,4-Dihydroxy-L-phenylalanine <=> Dopamine + CO2 (R02080, EC 4.1.1.28). Catalysed by aromatic-L-amino-acid/L-tryptophan decarboxylase: 102084038, 102098903.
3) Dopamine <=> L-Noradrenaline. Dopamine + 2 Ascorbate + Oxygen <=> L-Noradrenaline + 2 Monodehydroascorbate + H2O (R02535, EC 1.14.17.1). Catalysed by dopamine beta-monooxygenase: DBH (102097674).
4) L-Noradrenaline <=> L-Adrenaline. Reaction R02533. No gene is listed for this step.

Reaction sequence 98:
1) Octanoyl-[acp] <=> [Lipoyl-carrier protein E2]-N6-octanoyl-L-lysine. Octanoyl-[acp] + Lipoyl-carrier protein E2 <=> [Lipoyl-carrier protein E2]-N6-octanoyl-L-lysine + Acyl-carrier protein (R12427, EC 2.3.1.181). Catalysed by lipoyltransferase 1: LIPT1.
2) [Lipoyl-carrier protein E2]-N6-octanoyl-L-lysine <=> Enzyme N6-(dihydrolipoyl)lysine. [Lipoyl-carrier protein E2]-N6-octanoyl-L-lysine + [Fe-S] cluster scaffold protein carrying a [4Fe-4S]2+ cluster + 2 S-Adenosyl-L-methionine + 2 Reduced [2Fe-2S] ferredoxin + 8 H+ <=> Enzyme N6-(dihydrolipoyl)lysine + [Fe-S] cluster scaffold protein + 2 Hydrogen sulfide + 4 Fe2+ + 2 L-Methionine + 2 5'-Deoxyadenosine + 2 Oxidized [2Fe-2S] ferredoxin (R12423, EC 2.8.1.8). Catalysed by lipoyl synthase: LIAS.
3) From the substrate of step 1: Octanoyl-[acp] <=> [Glycine cleavage system H]-N6-octanoyl-L-lysine. Reaction R12428 (LIPT2), as in step 1 of reaction sequence 68.
4) [Glycine cleavage system H]-N6-octanoyl-L-lysine <=> Dihydrolipoylprotein. Reaction R12424 (LIAS), as in step 2 of reaction sequence 68.

Reaction sequence 99 (genes listed for only part of it):
1) Betaine <=> N,N-Dimethylglycine. Reaction R13016. No gene is listed for this step.
2) N,N-Dimethylglycine <=> Sarcosine. Reaction R01565 (DMGDH), as in step 2 of reaction sequence 69.
3) Sarcosine <=> Glycine. Sarcosine + H2O + Oxygen <=> Glycine + Formaldehyde + Hydrogen peroxide (R00610, EC 1.5.3.1). Catalysed by sarcosine oxidase / L-pipecolate oxidase: PIPOX (102092096).
4) Glycine <=> L-Serine. Reaction R00945 (SHMT2, SHMT1), as in step 1 of reaction sequence 31.
5) L-Serine <=> Pyruvate. L-Serine <=> Pyruvate + Ammonia (R00220, EC 4.3.1.17, 4.3.1.19). Catalysed by threonine dehydratase: 102097055; L-serine/L-threonine ammonia-lyase: SDSL (102085605).

Reaction sequence 100 (genes listed for only part of it):
1) Progesterone <=> 17alpha-Hydroxyprogesterone. Progesterone + [Reduced NADPH---hemoprotein reductase] + Oxygen <=> 17alpha-Hydroxyprogesterone + [Oxidized NADPH---hemoprotein reductase] + H2O (R02211, EC 1.14.14.19). Catalysed by steroid 17alpha-monooxygenase / 17alpha-hydroxyprogesterone deacetylase: 102093575.
2) 17alpha-Hydroxyprogesterone <=> 11-Deoxycortisol. Reaction R03326. No gene is listed for this step.
3) 11-Deoxycortisol <=> Cortisol. Reaction R02843. No gene is listed for this step.
4) Cortisol <=> Cortisone. Cortisol + NAD+ <=> Cortisone + NADH + H+ (R02834, EC 1.1.1.-). Catalysed by corticosteroid 11-beta-dehydrogenase isozyme 2: HSD11B2 (102085620). Alternatively: Cortisol + NADP+ <=> Cortisone + NADPH + H+ (R02836, EC 1.1.1.146). Catalysed by corticosteroid 11-beta-dehydrogenase isozyme 1: HSD11B1 (102086357), 102090135, HSD11B1L (102093278).

Reaction sequence 101 (genes listed for only part of it):
1) [Protein]-L-serine <=> (Xyl)1 (Ser)1. UDP-D-xylose + [Protein]-L-serine <=> UDP + G00154 (R05925, EC 2.4.2.26). Catalysed by protein xylosyltransferase: XYLT1 (102085335), XYLT2 (102089671).
2) (Xyl)1 (Ser)1 <=> (Gal)1 (Xyl)1 (Ser)1. UDP-D-galactose + G00154 <=> UDP + G00155 (R05926, EC 2.4.1.133). Catalysed by xylosylprotein 4-beta-galactosyltransferase: B4GALT7 (102098527).
3) (Gal)1 (Xyl)1 (Ser)1 <=> (Gal)2 (Xyl)1 (Ser)1. UDP-D-galactose + G00155 <=> UDP + G00156 (R05927, EC 2.4.1.134). Catalysed by galactosylxylosylprotein 3-beta-galactosyltransferase: B3GALT6 (102096830).
4) (Gal)2 (Xyl)1 (Ser)1 <=> (Gal)2 (GlcA)1 (Xyl)1 (Ser)1. Reaction R05928. No gene is listed for this step.

Reaction sequence 102 (genes listed for only part of it):
1) Cholic acid <=> Choloyl-CoA. Reaction R02794. No gene is listed for this step.
2) Choloyl-CoA <=> Taurocholate. Choloyl-CoA + Taurine <=> CoA + Taurocholate (R03720, EC 2.3.1.65). Catalysed by bile acid-CoA:amino acid N-acyltransferase: 102094683.
3) From the product of step 1: Choloyl-CoA <=> Glycocholate. Choloyl-CoA + Glycine <=> CoA + Glycocholate (R03718, EC 2.3.1.65). Catalysed by bile acid-CoA:amino acid N-acyltransferase: 102094683.

Reaction sequence 103 (genes listed for only part of it):
1) Propanoyl-CoA <=> (S)-Methylmalonyl-CoA. ATP + Propanoyl-CoA + HCO3- <=> ADP + Orthophosphate + (S)-Methylmalonyl-CoA (R01859, EC 6.4.1.3). Catalysed by propionyl-CoA carboxylase alpha subunit: PCCA (102084098); propionyl-CoA carboxylase beta subunit: PCCB (102093066).
2) (S)-Methylmalonyl-CoA <=> (R)-Methylmalonyl-CoA. Reaction R02765. No gene is listed for this step.
3) (R)-Methylmalonyl-CoA <=> Succinyl-CoA (R00833, EC 5.4.99.2). Catalysed by methylmalonyl-CoA mutase: MMUT (102096437).

Reaction sequence 104 (genes listed for only part of it):
1) Phosphatidate <=> CDP-diacylglycerol. CTP + Phosphatidate <=> Diphosphate + CDP-diacylglycerol (R01799, EC 2.7.7.41). Catalysed by phosphatidate cytidylyltransferase: CDS2 (102088622), CDS1 (102097233).
2) CDP-diacylglycerol <=> Phosphatidylserine. Reaction R01800. No gene is listed for this step.
3) Phosphatidylserine <=> Phosphatidylethanolamine. Phosphatidylserine <=> Phosphatidylethanolamine + CO2 (R02055, EC 4.1.1.65). Catalysed by phosphatidylserine decarboxylase: PISD (102097089).

Further reactions:
  Obtusifoliol <=> 4alpha-Methyl-5alpha-ergosta-8,14,24(28)-trien-3beta-ol. Obtusifoliol + 3 [Reduced NADPH---hemoprotein reductase] + 3 Oxygen <=> 4alpha-Methyl-5alpha-ergosta-8,14,24(28)-trien-3beta-ol + Formate + 3 [Oxidized NADPH---hemoprotein reductase] + 4 H2O (R05731, EC 1.14.14.154). Catalysed by sterol 14alpha-demethylase: 102092834.
  Delta7-Avenasterol <=> 5-Dehydroavenasterol. Delta7-Avenasterol + 2 Ferrocytochrome b5 + Oxygen + 2 H+ <=> 5-Dehydroavenasterol + 2 Ferricytochrome b5 + 2 H2O (R07486, EC 1.14.19.20). Catalysed by Delta7-sterol 5-desaturase: SC5D.
  5-Dehydroavenasterol <=> Isofucosterol (R07487, EC 1.3.1.21). Catalysed by 7-dehydrocholesterol reductase: DHCR7.
  Isofucosterol <=> beta-Sitosterol. Isofucosterol + NADPH + H+ <=> beta-Sitosterol + NADP+ (R07488, EC 1.3.1.-). Catalysed by Delta24-sterol reductase: DHCR24.
  Episterol <=> 5-Dehydroepisterol. Episterol + 2 Ferrocytochrome b5 + Oxygen + 2 H+ <=> 5-Dehydroepisterol + 2 Ferricytochrome b5 + 2 H2O (R07491, EC 1.14.19.20). Catalysed by Delta7-sterol 5-desaturase: SC5D.
  5-Dehydroepisterol <=> 24-Methylenecholesterol (R07492, EC 1.3.1.21). Catalysed by 7-dehydrocholesterol reductase: DHCR7.
  24-Methylenecholesterol <=> Campesterol. 24-Methylenecholesterol + NADPH + H+ <=> Campesterol + NADP+ (R07493, EC 1.3.1.-). Catalysed by Delta24-sterol reductase: DHCR24.
  (3S)-Citramalyl-CoA <=> Acetyl-CoA + Pyruvate (R00237, EC 4.1.3.25). Catalysed by (S)-citramalyl-CoA lyase: CLYBL (102096607).
  OPC8-CoA <=> trans-2-Enoyl-OPC8-CoA. OPC8-CoA + FAD <=> trans-2-Enoyl-OPC8-CoA + FADH2 (R07888, EC 1.3.3.6). Catalysed by acyl-CoA oxidase: ACOX3, ACOX1.
  3-Oxo-OPC8-CoA <=> OPC6-CoA. OPC6-CoA + Acetyl-CoA <=> CoA + 3-Oxo-OPC8-CoA (R07891, EC 2.3.1.16). Catalysed by acetyl-CoA acyltransferase 1: ACAA1.
  OPC6-CoA <=> trans-2-Enoyl-OPC6-CoA. OPC6-CoA + FAD <=> trans-2-Enoyl-OPC6-CoA + FADH2 (R07892, EC 1.3.3.6). Catalysed by acyl-CoA oxidase: ACOX3, ACOX1.
  3-Oxo-OPC6-CoA <=> OPC4-CoA. OPC4-CoA + Acetyl-CoA <=> CoA + 3-Oxo-OPC6-CoA (R07895, EC 2.3.1.16). Catalysed by acetyl-CoA acyltransferase 1: ACAA1.
  OPC4-CoA <=> trans-2-Enoyl-OPC4-CoA. OPC4-CoA + FAD <=> trans-2-Enoyl-OPC4-CoA + FADH2 (R07896, EC 1.3.3.6). Catalysed by acyl-CoA oxidase: ACOX3, ACOX1.
  3-Oxo-OPC4-CoA <=> (+)-7-Isojasmonic acid CoA. (+)-7-Isojasmonic acid CoA + Acetyl-CoA <=> CoA + 3-Oxo-OPC4-CoA (R07899, EC 2.3.1.16). Catalysed by acetyl-CoA acyltransferase 1: ACAA1.
  Citrate <=> Acetyl-CoA. ATP + Citrate + CoA <=> ADP + Orthophosphate + Acetyl-CoA + Oxaloacetate (R00352, EC 2.3.3.8). Catalysed by ATP citrate (pro-S)-lyase: ACLY (102097494).
  2-Oxoglutarate <=> L-Glutamate. L-Glutamate + NADP+ + H2O <=> 2-Oxoglutarate + Ammonia + NADPH + H+ (R00248, EC 1.4.1.3). Catalysed by glutamate dehydrogenase (NAD(P)+): 102085974, GLUD1 (102097566).
  D-Erythrose 4-phosphate + Glycerone phosphate <=> Sedoheptulose 1,7-bisphosphate. Sedoheptulose 1,7-bisphosphate <=> Glycerone phosphate + D-Erythrose 4-phosphate (R01829, EC 4.1.2.13). Catalysed by fructose-bisphosphate aldolase, class I: ALDOC, ALDOB.
  3-Methyl-2-oxobutanoic acid <=> L-Valine. L-Valine + 2-Oxoglutarate <=> 3-Methyl-2-oxobutanoic acid + L-Glutamate (R01214, EC 2.6.1.42). Catalysed by branched-chain amino acid aminotransferase: BCAT1.
  (S)-3-Methyl-2-oxopentanoic acid <=> L-Isoleucine. L-Isoleucine + 2-Oxoglutarate <=> (S)-3-Methyl-2-oxopentanoic acid + L-Glutamate (R02199, EC 2.6.1.42). Catalysed by branched-chain amino acid aminotransferase: BCAT1.
  D-Glycerate <=> 2-Phospho-D-glycerate. D-Glycerate + ATP <=> 2-Phospho-D-glycerate + ADP (R08572, EC 2.7.1.165). Catalysed by glycerate 2-kinase: GLYCTK (102093452).
  L-Glutamate <=> L-Glutamyl-tRNA(Glu). tRNA(Glu) + L-Glutamate + ATP <=> L-Glutamyl-tRNA(Glu) + Diphosphate + AMP (R05578, EC 6.1.1.17). Catalysed by glutamyl-tRNA synthetase: EARS2 (102088809); bifunctional glutamyl/prolyl-tRNA synthetase: EPRS1 (102086827).
  Malonyl-[acp] methyl ester <=> 3-Ketoglutaryl-[acp] methyl ester. Malonyl-[acp] methyl ester + Malonyl-[acyl-carrier protein] <=> 3-Ketoglutaryl-[acp] methyl ester + CO2 + Acyl-carrier protein (R10115, EC 2.3.1.179). Catalysed by 3-oxoacyl-[acyl-carrier-protein] synthase II: OXSM.
  Glutaryl-[acp] methyl ester <=> 3-Ketopimeloyl-[acp] methyl ester. Glutaryl-[acp] methyl ester + Malonyl-[acyl-carrier protein] <=> 3-Ketopimeloyl-[acp] methyl ester + CO2 + Acyl-carrier protein (R10119, EC 2.3.1.179). Catalysed by 3-oxoacyl-[acyl-carrier-protein] synthase II: OXSM.
  alpha-D-Sedoheptulopyranose 7-phosphate <=> 2-epi-5-epi-Valiolone. alpha-D-Sedoheptulopyranose 7-phosphate <=> 2-epi-5-epi-Valiolone + Orthophosphate (R10937, EC 4.2.3.152). Catalysed by 2-epi-5-epi-valiolone synthase: 102091344.
  Dodecanoyl-[acyl-carrier protein] <=> Dodecanoic acid. Dodecanoyl-[acyl-carrier protein] + H2O <=> Acyl-carrier protein + Dodecanoic acid (R04014, EC 3.1.2.21). Catalysed by medium-chain acyl-[acyl-carrier-protein] hydrolase: OLAH (102084717).
  Uridine <=> alpha-D-Ribose 1-phosphate. Uridine + Orthophosphate <=> Uracil + alpha-D-Ribose 1-phosphate (R01876, EC 2.4.2.3). Catalysed by uridine phosphorylase: UPP1 (102086438).
  Riboflavin <=> FMN. ATP + Riboflavin <=> ADP + FMN (R00549, EC 2.7.1.26). Catalysed by riboflavin kinase: 102086233, RFK (102098391).
  FMN <=> FAD. ATP + FMN <=> Diphosphate + FAD (R00161, EC 2.7.7.2). Catalysed by FAD synthetase: FLAD1 (102094084).
  5-Methoxy-2-methyl-3-(all-trans-polyprenyl)benzene-1,4-diol <=> 3-Demethylubiquinol. 5-Methoxy-2-methyl-3-(all-trans-polyprenyl)benzene-1,4-diol + Reduced acceptor + Oxygen <=> 3-Demethylubiquinol + Acceptor + H2O (R12067, EC 1.14.99.60). Catalysed by 3-demethoxyubiquinol 3-hydroxylase: COQ7.
  L-Cystathionine <=> L-Homocysteine. L-Cystathionine + H2O <=> L-Homocysteine + Ammonia + Pyruvate (R01286, EC 4.4.1.13). Catalysed by kynurenine---oxoglutarate transaminase / cysteine-S-conjugate beta-lyase / glutamine---phenylpyruvate transaminase: KYAT3 (102092812), KYAT1 (102097970).
  L-Homocysteine <=> L-Methionine. 5-Methyltetrahydrofolate + L-Homocysteine <=> Tetrahydrofolate + L-Methionine (R00946, EC 2.1.1.13). Catalysed by 5-methyltetrahydrofolate--homocysteine methyltransferase: MTR (102090852).
  Cob(II)yrinate a,c diamide <=> Adenosyl cobyrinate a,c diamide. 2 ATP + 2 Cob(II)yrinate a,c diamide + [Reduced NADPH---hemoprotein reductase] <=> 2 Triphosphate + 2 Adenosyl cobyrinate a,c diamide + [Oxidized NADPH---hemoprotein reductase] (R12184, EC 2.5.1.17). Catalysed by cob(I)alamin adenosyltransferase: MMAB (102098093).
  5-Carboxy-2-pentenoyl-CoA <=> (3S)-3-Hydroxyadipyl-CoA. 5-Carboxy-2-pentenoyl-CoA + H2O <=> (3S)-3-Hydroxyadipyl-CoA (R06942, EC 4.2.1.17). Catalysed by enoyl-CoA hydratase: ECHS1; enoyl-CoA hydratase / 3-hydroxyacyl-CoA dehydrogenase / 3,2-trans-enoyl-CoA isomerase: EHHADH; enoyl-CoA hydratase / long-chain 3-hydroxyacyl-CoA dehydrogenase: HADHA.
  (3S)-3-Hydroxyadipyl-CoA <=> 3-Oxoadipyl-CoA. (3S)-3-Hydroxyadipyl-CoA + NAD+ <=> 3-Oxoadipyl-CoA + NADH + H+ (R06941, EC 1.1.1.35). Catalysed by 3-hydroxyacyl-CoA dehydrogenase: HADH; enoyl-CoA hydratase / 3-hydroxyacyl-CoA dehydrogenase / 3,2-trans-enoyl-CoA isomerase: EHHADH.
  D-Fructose 6-phosphate <=> D-Mannose 6-phosphate. D-Mannose 6-phosphate <=> D-Fructose 6-phosphate (R00772, EC 5.3.1.8). Catalysed by mannose-6-phosphate isomerase: MPI (102083521).
  Oxaloacetate <=> L-Aspartate. L-Aspartate + 2-Oxoglutarate <=> Oxaloacetate + L-Glutamate (R00355, EC 2.6.1.1). Catalysed by aspartate aminotransferase, cytoplasmic: GOT1; aspartate aminotransferase, mitochondrial: GOT2.
  Pyruvate <=> L-Alanine. L-Alanine + 2-Oxoglutarate <=> Pyruvate + L-Glutamate (R00258, EC 2.6.1.2). Catalysed by alanine transaminase: GPT2 (102089178), GPT (102090987).
  (R)-4'-Phosphopantothenoyl-L-cysteine <=> Pantetheine 4'-phosphate. (R)-4'-Phosphopantothenoyl-L-cysteine <=> Pantetheine 4'-phosphate + CO2 (R03269, EC 4.1.1.36). Catalysed by phosphopantothenoylcysteine decarboxylase: PPCDC (102093108).
  Pantetheine 4'-phosphate <=> Dephospho-CoA. ATP + Pantetheine 4'-phosphate <=> Diphosphate + Dephospho-CoA (R03035, EC 2.7.7.3). Catalysed by phosphopantetheine adenylyltransferase / dephospho-CoA kinase: COASY (102098259).
  7,8-Dihydroneopterin 3'-triphosphate <=> 6-Carboxy-5,6,7,8-tetrahydropterin. 7,8-Dihydroneopterin 3'-triphosphate + H2O <=> 6-Carboxy-5,6,7,8-tetrahydropterin + Acetaldehyde + Triphosphate (R09959, EC 4.1.2.50). Catalysed by 6-pyruvoyltetrahydropterin/6-carboxytetrahydropterin synthase: PTS.
  Acetate <=> Acetyl-CoA. ATP + Acetate + CoA <=> AMP + Diphosphate + Acetyl-CoA (R00235, EC 6.2.1.1). Catalysed by acetyl-CoA synthetase: 102085206, ACSS2 (102088683), ACSS1 (102096200).
  2-Oxo-3-hydroxy-4-phosphobutanoate <=> O-Phospho-4-hydroxy-L-threonine. O-Phospho-4-hydroxy-L-threonine + 2-Oxoglutarate <=> 2-Oxo-3-hydroxy-4-phosphobutanoate + L-Glutamate (R05085, EC 2.6.1.52). Catalysed by phosphoserine aminotransferase: PSAT1.
  Pyridoxine phosphate <=> Pyridoxal phosphate. Pyridoxine phosphate + Oxygen <=> Hydrogen peroxide + Pyridoxal phosphate (R00278, EC 1.4.3.5). Catalysed by pyridoxamine 5'-phosphate oxidase: PNPO (102088205).
  Thiamin monophosphate <=> Thiamine. Thiamin monophosphate + H2O <=> Thiamine + Orthophosphate (R02135, EC 3.1.3.1, 3.1.3.2). Catalysed by alkaline phosphatase: 102087425, 102087604, 102094747, ALPL; low molecular weight phosphotyrosine protein phosphatase: ACP1 (102094855).
  Thiamine <=> Thiamin diphosphate. ATP + Thiamine <=> AMP + Thiamin diphosphate (R00619, EC 2.7.6.2). Catalysed by thiamine pyrophosphokinase: TPK1 (102096619).
  L-Tryptophan <=> Tryptamine. L-Tryptophan <=> Tryptamine + CO2 (R00685, EC 4.1.1.105, 4.1.1.28). Catalysed by aromatic-L-amino-acid/L-tryptophan decarboxylase: 102084038, 102098903.
  2-trans,6-trans-Farnesal <=> Farnesoic acid. 2-trans,6-trans-Farnesal + NAD+ + H2O <=> Farnesoic acid + NADH + H+ (R08146, EC 1.2.1.3). Catalysed by aldehyde dehydrogenase (NAD+): 102085205, 102085381, ALDH2.
  L-Threonine <=> 2-Oxobutanoate. L-Threonine <=> 2-Oxobutanoate + Ammonia (R00996, EC 4.3.1.19). Catalysed by threonine dehydratase: 102097055; L-serine/L-threonine ammonia-lyase: SDSL.
  L-Cystathionine <=> L-Cysteine. L-Cystathionine + H2O <=> L-Cysteine + Ammonia + 2-Oxobutanoate (R01001, EC 4.4.1.1). Catalysed by cystathionine gamma-lyase: CTH (102092517).
  L-Tyrosine <=> Tyramine. L-Tyrosine <=> Tyramine + CO2 (R00736, EC 4.1.1.28). Catalysed by aromatic-L-amino-acid/L-tryptophan decarboxylase: 102084038, 102098903.
  Ammonia <=> L-Glutamine. ATP + L-Glutamate + Ammonia <=> ADP + Orthophosphate + L-Glutamine (R00253, EC 6.3.1.2). Catalysed by glutamine synthetase: GLUL (102084334), 102086143.
  (2R)-3-Sulfolactate <=> 3-Sulfopyruvate. (2R)-3-Sulfolactate + NAD+ <=> 3-Sulfopyruvate + NADH + H+ (R07136, EC 1.1.1.37). Catalysed by malate dehydrogenase: MDH1; malate dehydrogenase: MDH2.
  N-Acetylornithine <=> L-Ornithine. N-Acetylornithine + H2O <=> Acetate + L-Ornithine (R00669, EC 3.5.1.14). Catalysed by aminoacylase: ACY1 (102085226).
  L-Aspartate <=> beta-Alanine. L-Aspartate <=> beta-Alanine + CO2 (R00489, EC 4.1.1.11, 4.1.1.15). Catalysed by glutamate decarboxylase: GAD2, GAD1; sulfinoalanine decarboxylase / aspartate 1-decarboxylase: GADL1 (102088031).
  Pantothenate <=> D-4'-Phosphopantothenate. ATP + Pantothenate <=> ADP + D-4'-Phosphopantothenate (R03018, EC 2.7.1.33). Catalysed by type II pantothenate kinase: PANK1 (102085385), PANK3 (102087942), PANK2 (102088811).
  Dephospho-CoA <=> CoA. ATP + Dephospho-CoA <=> ADP + CoA (R00130, EC 2.7.1.24). Catalysed by phosphopantetheine adenylyltransferase / dephospho-CoA kinase: COASY.
  (GlcNAc)2 (Man)9 (Asn)1 <=> (GlcNAc)2 (Man)8 (Asn)1. H2O + G00011 <=> D-Mannose + G10694 (R06722, EC 3.2.1.209). Catalysed by endoplasmic reticulum Man9GlcNAc2 1,2-alpha-mannosidase: MAN1B1 (102083787).
  (GlcNAc)2 (Man)8 (Asn)1 <=> (GlcNAc)2 (Man)5 (Asn)1. G10694 + 3 H2O <=> G00012 + 3 D-Mannose (R12479, EC 3.2.1.113). Catalysed by mannosyl-oligosaccharide alpha-1,2-mannosidase: MAN1A2 (102087646), MAN1A1 (102093752), MAN1C1 (102094812).
  Acetoacetate <=> (R)-3-Hydroxybutanoate. (R)-3-Hydroxybutanoate + NAD+ <=> Acetoacetate + NADH + H+ (R01361, EC 1.1.1.30). Catalysed by 3-hydroxybutyrate dehydrogenase: BDH1 (102092067), 102092790.
  Spermine <=> 3-Aminopropanal. Spermine + Oxygen + H2O <=> Spermidine + 3-Aminopropanal + Hydrogen peroxide (R09076, EC 1.5.3.16). Catalysed by spermine oxidase: SMOX (102085808).
  3-Aminopropanal <=> beta-Alanine. 3-Aminopropanal + NAD+ + H2O <=> beta-Alanine + NADH + H+ (R00904, EC 1.2.1.3, 1.2.1.5). Catalysed by aldehyde dehydrogenase (NAD+): 102085205, 102085381, ALDH2; aldehyde dehydrogenase (NAD(P)+): ALDH3B1 (102096341); aldehyde dehydrogenase family 9 member A1: ALDH9A1; aldehyde dehydrogenase family 7 member A1: ALDH7A1.
  dTDP-glucose <=> dTDP-4-oxo-6-deoxy-D-glucose. dTDP-glucose <=> dTDP-4-oxo-6-deoxy-D-glucose + H2O (R06513, EC 4.2.1.46). Catalysed by dTDP-glucose 4,6-dehydratase: TGDS (102092358).
  N-Acetyl-alpha-D-galactosamine 1-phosphate <=> UDP-N-acetyl-D-galactosamine. UTP + N-Acetyl-alpha-D-galactosamine 1-phosphate <=> Diphosphate + UDP-N-acetyl-D-galactosamine (R10183, EC 2.7.7.83). Catalysed by UDP-N-acetylglucosamine/UDP-N-acetylgalactosamine diphosphorylase: UAP1L1, UAP1.
  Glycerone <=> Glycerone phosphate. ATP + Glycerone <=> ADP + Glycerone phosphate (R01011, EC 2.7.1.29). Catalysed by triose/dihydroxyacetone kinase / FAD-AMP lyase (cyclizing): TKFC (102083757).
  L-Arginine <=> Agmatine. L-Arginine <=> Agmatine + CO2 (R00566, EC 4.1.1.19). Catalysed by arginine decarboxylase: AZIN2 (102087612).
  (S)-Malate <=> Pyruvate + CO2. (S)-Malate + NADP+ <=> Pyruvate + CO2 + NADPH + H+ (R00216, EC 1.1.1.40). Catalysed by malate dehydrogenase (oxaloacetate-decarboxylating)(NADP+): ME3 (102088213), ME1 (102096434).
  Sulfate <=> Adenylyl sulfate. ATP + Sulfate <=> Diphosphate + Adenylyl sulfate (R00529, EC 2.7.7.4). Catalysed by 3'-phosphoadenosine 5'-phosphosulfate synthase: PAPSS2 (102083553), PAPSS1 (102093717).
  Adenylyl sulfate <=> 3'-Phosphoadenylyl sulfate. ATP + Adenylyl sulfate <=> ADP + 3'-Phosphoadenylyl sulfate (R00509, EC 2.7.1.25). Catalysed by 3'-phosphoadenosine 5'-phosphosulfate synthase: PAPSS2, PAPSS1.
  2,5-Dioxopentanoate <=> 2-Oxoglutarate. 2,5-Dioxopentanoate + NADP+ + H2O <=> 2-Oxoglutarate + NADPH + H+ (R00264, EC 1.2.1.3). Catalysed by aldehyde dehydrogenase (NAD+): 102085205, 102085381, ALDH2.
  Phenylpyruvate <=> L-Phenylalanine. L-Phenylalanine + 2-Oxoglutarate <=> Phenylpyruvate + L-Glutamate (R00694, EC 2.6.1.1, 2.6.1.5). Catalysed by tyrosine aminotransferase: TAT; aspartate aminotransferase, cytoplasmic: GOT1; aspartate aminotransferase, mitochondrial: GOT2.
  Vitamin D3 <=> Calcidiol. Calcidiol + [Oxidized NADPH---hemoprotein reductase] + H2O <=> Vitamin D3 + [Reduced NADPH---hemoprotein reductase] + Oxygen (R03611, EC 1.14.14.24). Catalysed by vitamin D 25-hydroxylase: 102097856.
  alpha-D-Glucose 6-phosphate <=> D-Glucose 1-phosphate. D-Glucose 1-phosphate <=> alpha-D-Glucose 6-phosphate (R00959, EC 5.4.2.2). Catalysed by phosphoglucomutase: PGM1; phosphoglucomutase / phosphopentomutase: PGM2 (102098104).
  L-Glutamate 5-semialdehyde <=> L-Glutamate. L-Glutamate 5-semialdehyde + NADP+ + H2O <=> L-Glutamate + NADPH + H+ (R13148, EC 1.2.1.88). Catalysed by 1-pyrroline-5-carboxylate dehydrogenase: ALDH4A1 (102095530).
  D-Mannose 6-phosphate <=> 3-Deoxy-D-glycero-D-galacto-non-2-ulopyranosonate 9-phosphate. Phosphoenolpyruvate + D-Mannose 6-phosphate + H2O <=> 3-Deoxy-D-glycero-D-galacto-non-2-ulopyranosonate 9-phosphate + Orthophosphate (R11439, EC 2.5.1.132). Catalysed by sialic acid synthase: NANS.
  3-Deoxy-D-glycero-D-galacto-non-2-ulopyranosonate <=> CMP-3-deoxy-D-glycero-D-galacto-non-2-ulopyranosonate. CTP + 3-Deoxy-D-glycero-D-galacto-non-2-ulopyranosonate <=> Diphosphate + CMP-3-deoxy-D-glycero-D-galacto-non-2-ulopyranosonate (R11441, EC 2.7.7.92). Catalysed by N-acylneuraminate/3-deoxy-D-glycero-D-galacto-nononate cytidylyltransferase: CMAS.
  UDP-glucuronate <=> UDP-D-xylose. UDP-glucuronate <=> UDP-D-xylose + CO2 (R01384, EC 4.1.1.35). Catalysed by UDP-glucuronate decarboxylase: UXS1 (102087521).
  myo-Inositol <=> D-Glucuronate. myo-Inositol + Oxygen <=> D-Glucuronate + H2O (R01184, EC 1.13.99.1). Catalysed by inositol oxygenase: MIOX (102093018).
  N-Acetyl-D-glucosamine <=> N-Acetyl-D-glucosamine 6-phosphate. ATP + N-Acetyl-D-glucosamine <=> ADP + N-Acetyl-D-glucosamine 6-phosphate (R01201, EC 2.7.1.59). Catalysed by N-acetylglucosamine kinase: NAGK (102089149).
  L-Ornithine <=> Putrescine. L-Ornithine <=> Putrescine + CO2 (R00670, EC 4.1.1.17). Catalysed by ornithine decarboxylase: ODC1 (102083980).
  Lc3Cer <=> Paragloboside. UDP-D-galactose + Lc3Cer <=> UDP + Paragloboside (R05977, EC 2.4.1.275, 2.4.1.-). Catalysed by beta-1,4-galactosyltransferase 1: B4GALT1; beta-1,4-galactosyltransferase 2: B4GALT2; beta-1,4-galactosyltransferase 3: 102093948, B4GALT3; beta-1,4-galactosyltransferase 4: B4GALT4 (102093764).
  Hexadecanoic acid <=> Palmitoyl-CoA. ATP + Hexadecanoic acid + CoA <=> AMP + Palmitoyl-CoA + Diphosphate (R01280, EC 6.2.1.3). Catalysed by long-chain-fatty-acid---CoA ligase: ACSL4 (102088945), ACSL1 (102090199), ACSL3 (102090615), ACSL5 (102091432), ACSL6 (102096732); long-chain-fatty-acid---CoA ligase: ACSBG2 (102090690), ACSBG1 (102096345).
  Ubiquinone + NADH + H+ => Ubiquinol + NAD+. Ubiquinone + NADH + H+ + 4 H+ <=> Ubiquinol + NAD+ + 4 H+ (R11945, EC 7.1.1.2). Catalysed by NADH-ubiquinone oxidoreductase chain 1: ND1 (8890008); NADH-ubiquinone oxidoreductase chain 2: ND2 (8889996); NADH-ubiquinone oxidoreductase chain 3: ND3 (8890003); NADH-ubiquinone oxidoreductase chain 4: ND4 (8890004); NADH-ubiquinone oxidoreductase chain 4L: ND4L (8890002); NADH-ubiquinone oxidoreductase chain 5: ND5 (8890005); NADH-ubiquinone oxidoreductase chain 6: ND6 (8890007); NADH dehydrogenase (ubiquinone) Fe-S protein 1: NDUFS1 (102086968); NADH dehydrogenase (ubiquinone) Fe-S protein 2: NDUFS2 (102093867); NADH dehydrogenase (ubiquinone) Fe-S protein 3: NDUFS3 (102093734); NADH dehydrogenase (ubiquinone) Fe-S protein 7: NDUFS7 (102093454); NADH dehydrogenase (ubiquinone) Fe-S protein 8: NDUFS8 (102096519); NADH dehydrogenase (ubiquinone) flavoprotein 1: NDUFV1 (102094634); NADH dehydrogenase (ubiquinone) flavoprotein 2: NDUFV2 (102086016).
  Ubiquinone + Succinate <=> Ubiquinol + Fumarate (R13223, EC 1.3.5.1). Catalysed by succinate dehydrogenase (ubiquinone) flavoprotein subunit: SDHA; succinate dehydrogenase (ubiquinone) iron-sulfur subunit: 102091815.
  D-Ribose 5-phosphate <=> 5-Phospho-alpha-D-ribose 1-diphosphate. ATP + D-Ribose 5-phosphate <=> AMP + 5-Phospho-alpha-D-ribose 1-diphosphate (R01049, EC 2.7.6.1). Catalysed by ribose-phosphate pyrophosphokinase: PRPS1 (102090424), PRPS2 (102094075).
  (Glc)3 (GlcNAc)2 (Man)9 (PP-Dol)1 + Protein asparagine <=> Dolichyl diphosphate + (Glc)3 (GlcNAc)2 (Man)9 (Asn)1. Protein asparagine + G00008 <=> Dolichyl diphosphate + G00009 (R05976, EC 2.4.99.18). Catalysed by dolichyl-diphosphooligosaccharide---protein glycosyltransferase: STT3A (102084919), STT3B (102088224); dolichyl-diphosphooligosaccharide---protein glycosyltransferase subunit 1 (ribophorin I): RPN1 (102093317); dolichyl-diphosphooligosaccharide---protein glycosyltransferase subunit 2 (ribophorin II): RPN2 (102098884); dolichyl-diphosphooligosaccharide---protein glycosyltransferase subunit DDOST/WBP1: DDOST (102097010).
  ADP + Orthophosphate <=> ATP + H2O. ATP + H2O <=> ADP + Orthophosphate (R00086, EC 3.6.1.15, 3.6.1.5, 3.6.1.-). Catalysed by adenosinetriphosphatase: ENTPD2 (102091586); apyrase: 102083509, 102083693, ENTPD1 (102095399), ENTPD8 (102096210), ENTPD3 (102097422); nucleoside-triphosphatase: NTPCR (102088824).
  Malonyl-[acyl-carrier protein] + Hexadecanoyl-[acp] <=> 3-Oxostearoyl-[acp]. Hexadecanoyl-[acp] + Malonyl-[acyl-carrier protein] <=> 3-Oxostearoyl-[acp] + Acyl-carrier protein + CO2 (R07762, EC 2.3.1.179, 2.3.1.199). Catalysed by 3-oxoacyl-[acyl-carrier-protein] synthase II: OXSM; elongation of very long chain fatty acids protein 6: ELOVL6 (102083706).
  Octanoyl-[acp] <=> Octanoic acid. Octanoyl-[acp] + H2O <=> Acyl-carrier protein + Octanoic acid (R08157, EC 3.1.2.21). Catalysed by medium-chain acyl-[acyl-carrier-protein] hydrolase: OLAH.
  Decanoyl-[acp] <=> Decanoic acid. Decanoyl-[acp] + H2O <=> Acyl-carrier protein + Decanoic acid (R08158, EC 3.1.2.21). Catalysed by medium-chain acyl-[acyl-carrier-protein] hydrolase: OLAH.
  Tetradecanoyl-[acp] <=> Tetradecanoic acid. Tetradecanoyl-[acp] + H2O <=> Acyl-carrier protein + Tetradecanoic acid (R08159, EC 3.1.2.14). Catalysed by fatty acid synthase, animal type: FASN.
  Hexadecanoyl-[acp] <=> Hexadecanoic acid. Hexadecanoyl-[acp] + H2O <=> Acyl-carrier protein + Hexadecanoic acid (R01706, EC 2.3.1.85). Catalysed by fatty acid synthase, animal type: FASN.
  Hexadecanoic acid <=> Palmitoyl-CoA. Palmitoyl-CoA + H2O <=> CoA + Hexadecanoic acid (R01274, EC 3.1.2.2, 3.1.2.22). Catalysed by palmitoyl-protein thioesterase: PPT1 (102085710), PPT2 (102094639); acyl-coenzyme A thioesterase 7: ACOT7 (102086257).
  Links Retinyl palmitate and Hexadecanoic acid + Retinol. Retinyl palmitate + H2O <=> Retinol + Hexadecanoic acid (R02368, EC 3.1.1.-). Catalysed by patatin-like phospholipase domain-containing protein 4: PNPLA4 (102092592).
  Retinol <=> Retinal. Retinol + NAD+ <=> Retinal + NADH + H+ (R02124, EC 1.1.1.1, 1.1.1.105). Catalysed by S-(hydroxymethyl)glutathione dehydrogenase / alcohol dehydrogenase: 102094939; retinol dehydrogenase / 3alpha-hydroxysteroid dehydrogenase: DHRS9; alcohol dehydrogenase 1/7: 102092393, 102098088, 102098269; all-trans-retinol dehydrogenase (NAD+): 102083489; dehydrogenase/reductase SDR family member 7C: DHRS7C (102089848).
  Retinal <=> beta-Carotene. beta-Carotene + Oxygen <=> 2 Retinal (R00032, EC 1.13.11.63). Catalysed by beta-carotene 15,15'-dioxygenase: BCO1 (102086476).
  Retinal <=> Retinoate. Retinal + NAD+ + H2O <=> Retinoate + NADH + H+ (R02123, EC 1.2.1.36). Catalysed by retinal dehydrogenase: ALDH1A2 (102086687), ALDH1A3 (102089147), ALDH1A1 (102091373).
  Retinoate <=> all-trans-4-Hydroxyretinoic acid. Retinoate + [Reduced NADPH---hemoprotein reductase] + Oxygen <=> all-trans-4-Hydroxyretinoic acid + [Oxidized NADPH---hemoprotein reductase] + H2O (R08392, EC 1.14.14.1, 1.14.14.-). Catalysed by cytochrome P450 family 2 subfamily C: 102087915, 102098038; cytochrome P450 family 2 subfamily W1: 102091990; cytochrome P450 family 3 subfamily A: 102087823, 102088003; cytochrome P450 family 26 subfamily A: 102092845; cytochrome P450 family 26 subfamily B: 102085715; cytochrome P450 family 26 subfamily C: 102086918.
  Retinal <=> Retinoate. Retinal + Oxygen + H2O <=> Retinoate + Hydrogen peroxide (R02125, EC 1.2.3.1). Catalysed by aldehyde oxidase: AOX1 (102097486).
  Links Retinyl ester and 11-cis-Retinol. Retinyl ester + H2O <=> 11-cis-Retinol + Fatty acid (R08388, EC 3.1.1.64). Catalysed by retinoid isomerohydrolase / lutein isomerase: RPE65 (102085010).
  11-cis-Retinol <=> 11-cis-Retinyl palmitate. Palmitoylphosphatidylcholine + 11-cis-Retinol <=> 11-cis-Retinyl palmitate + 2-Acyl-sn-glycero-3-phosphocholine (R08389, EC 2.3.1.135). Catalysed by phosphatidylcholine-retinol O-acyltransferase: LRAT (102087929).
  Retinol <=> Retinal. Retinol + NADP+ <=> Retinal + NADPH + H+ (R08379, EC 1.1.1.300, 1.1.1.-). Catalysed by short-chain dehydrogenase/reductase 3: DHRS3 (102087489); dehydrogenase/reductase SDR family member 4: 102086427; retinol dehydrogenase 8: RDH8 (102089328), 102090380, 102094387; retinol dehydrogenase 10: RDH10 (102088830); retinol dehydrogenase 12: 102088180, 102088364.
  Links Retinol and Retinyl ester. Phosphatidylcholine + Retinol <=> 2-Acyl-sn-glycero-3-phosphocholine + Retinyl ester (R08387, EC 2.3.1.135). Catalysed by phosphatidylcholine-retinol O-acyltransferase: LRAT.

This pathway is Metabolic pathways - Columba livia (rock pigeon).
KEGG pathway clv01100
